One subsystem of SRR9275400.asm1 (Gibbons-Lab/2021_microbiome_course_data), a genome-scale metabolic model of an organism or community that the file does not name: 7 reactions and 8 genes.
The model file names no subsystems; reactions are grouped by the subsystem or pathway that their identifiers have in BiGG, VMH, KEGG or MetaCyc, so a group may be only a fragment of its pathway.

- Aminoacetone + H2O + O2 => Hydrogen peroxide + Methylglyoxal + Ammonium in the cytosol. Aminoacetone:oxygen oxidoreductase(deaminating)(flavin-containing) (EC 1.4.3.21, 1.4.3.4, 1.4.3.6), no gene assigned.
- H+ + Methylglyoxal + NADPH => Acetol cytosol + NADP+ in the cytosol. Aldose reductase (methylglyoxal) (EC 1.1.1.-), encoded by k79_137_60 or k79_234_2 or k79_272_118.
- H+ + Methylglyoxal + NADH => D-Lactaldehyde + NAD+ in the cytosol. D-Lactaldehyde:NAD+ 1-oxidoreductase (EC 1.1.1.78, 1.1.1.79), encoded by k79_234_2.
- H+ + D-Lactaldehyde + NADH <=> (R)-Propane-1,2-diol + NAD+ in the cytosol. Lacaldehyde reductase (R-propane-1,2-diol forming) (EC 1.1.1.77), encoded by k79_187_41.
- Reduced glutathione + Methylglyoxal => (R)-S-Lactoylglutathione in the cytosol. Lactoylglutathione lyase (EC 4.4.1.5), encoded by k79_51_49.
- H2O + (R)-S-Lactoylglutathione => Reduced glutathione + H+ + D-Lactate in the cytosol. Hydroxyacylglutathione hydrolase (EC 3.1.2.6), encoded by k79_186_27.
- Dihydroxyacetone phosphate => Methylglyoxal + Phosphate in the cytosol. Methylglyoxal synthase (EC 4.2.3.3), encoded by k79_159_23 or k79_45_40 (can also be spontaneous).

Subsystem: Methylglyoxal Metabolism